Pentose phosphate pathway in Campylobacter jejuni subsp jejuni P854
Subsystem of AGORA2 Campylobacter jejuni subsp jejuni P854, a genome-scale metabolic model of Campylobacter jejuni subsp jejuni P854, version 2.01. It holds 9 reactions and 16 genes.

1. gluconate 2-dehydrogenase (acceptor) (AC2DHOR), EC 1.1.99.3
   FAD + D-gluconate → 2-Dehydro-D-gluconate + FADH2  (cytosol)
   Genes: IB90_RS04090

2. Sedoheptulose 1,7-bisphosphate D-glyceraldehyde-3-phosphate-lyase (FBA3), EC 4.1.2.13
   Sedoheptulose 1,7-bisphosphate ⇌ Dihydroxyacetone phosphate + D-Erythrose 4-phosphate  (cytosol)
   Genes: IB90_RS05500

3. Transaldolase (TALA), EC 2.2.1.2
   Glyceraldehyde 3-phosphate + Sedoheptulose 7-phosphate ⇌ D-Erythrose 4-phosphate + D-Fructose 6-phosphate  (cytosol)
   Genes: (WP_044261119.1 or IB90_RS04745) or WP_002867695.1

4. Transketolase (TKT2), EC 2.2.1.1
   D-Erythrose 4-phosphate + D-xylulose 5-phosphate(2-) ⇌ D-Fructose 6-phosphate + Glyceraldehyde 3-phosphate  (cytosol)
   Genes: WP_002899708.1 or IB90_RS08425

5. D-xylulose-5-phosphate:thiamin diphosphate glycolaldehydetransferase (TDPGAT)
   H+ + Thiamine diphosphate + D-xylulose 5-phosphate(2-) ⇌ alpha,beta-Dihydroxyethyl-ThDP + Glyceraldehyde 3-phosphate  (cytosol)
   Genes: WP_044261097.1

6. Transketolase (TKT1), EC 2.2.1.1
   alpha-D-Ribose 5-phosphate + D-xylulose 5-phosphate(2-) ⇌ Glyceraldehyde 3-phosphate + Sedoheptulose 7-phosphate  (cytosol)
   Genes: WP_002899708.1 or IB90_RS08425

7. Phosphoribosylpyrophosphate Synthetase (PRPPS), EC 2.7.6.1
   ATP + alpha-D-Ribose 5-phosphate ⇌ AMP + H+ + 5-Phospho-alpha-D-ribose 1-diphosphate  (cytosol)
   Genes: WP_044260851.1 or IB90_RS03320

8. Ribose-5-Phosphate Isomerase (RPI), EC 5.3.1.6
   alpha-D-Ribose 5-phosphate ⇌ D-ribulose 5-phosphate(2-)  (cytosol)
   Genes: WP_002853308.1 or IB90_RS03285

9. Ribulose 5-Phosphate 3-Epimerase (RPE), EC 5.1.3.1
   D-ribulose 5-phosphate(2-) ⇌ D-xylulose 5-phosphate(2-)  (cytosol)
   Genes: (WP_002859889.1 or IB90_RS07775) or (WP_044260602.1 or IB90_RS02255)